AGORA2 Bacillus cereus 03BB108: Exchange/demand reaction
Organism: Bacillus cereus 03BB108
206 reactions and 145 genes.

1. Demand for ATP, Cytosolic (DM_atp_c_)
   ATP + H2O → ADP + H+ + phosphate  (cytosol)

2. DNA replication (dreplication)
   → DNA replication  (cytosol)
   Genes: (WP_001282851.1 or AK40_RS24655) and (WP_000981967.1 or AK40_RS07725 or AK40_RS24550 or WP_000982029.1) and (WP_000640869.1 or AK40_RS18305 or WP_001995224.1 or AK40_RS01975 or AK40_RS00760) and AK40_RS19925 and (AK40_RS01795 or AK40_RS19795) and AK40_RS16020 and AK40_RS16125 and (AK40_RS26405 or WP_001996226.1) and (AK40_RS24650 or WP_000435993.1) and AK40_RS26400 and (AK40_RS17110 or WP_001199758.1) and (AK40_RS18460 or AK40_RS02805) and (AK40_RS24630 or AK40_RS10500 or WP_000428021.1) and (WP_000376225.1 or AK40_RS17100) and AK40_RS14760 and AK40_RS14765 and (AK40_RS15400 or AK40_RS08705 or AK40_RS04710) and (AK40_RS15945 or WP_001286969.1 or WP_001995756.1) and (AK40_RS03115 or AK40_RS24815) and unknown gene and (AK40_RS10285 or AK40_RS24635 or AK40_RS01995 or AK40_RS00505) and (AK40_RS02585 or AK40_RS24750) and unknown gene

3. Protein biosynthesis (pbiosynthesis)
   → Protein biosynthesis  (cytosol)
   Genes: AK40_RS25310 and AK40_RS26480 and AK40_RS25280 and (AK40_RS18555 or AK40_RS25155 or AK40_RS18170) and AK40_RS25315 and (WP_000598790.1 or AK40_RS16115 or AK40_RS12965) and AK40_RS25265 and (AK40_RS19785 or AK40_RS08755) and AK40_RS25260 and AK40_RS24985 and AK40_RS24850 and AK40_RS15805 and AK40_RS25120 and AK40_RS25255 and AK40_RS25240 and AK40_RS19690 and AK40_RS16070 and (AK40_RS07800 or AK40_RS18850) and AK40_RS19060 and AK40_RS25230 and AK40_RS25275 and AK40_RS25365 and AK40_RS25180 and AK40_RS26475 and AK40_RS25355 and AK40_RS25235 and AK40_RS15980 and AK40_RS24545 and AK40_RS25270 and AK40_RS18775 and AK40_RS19775 and AK40_RS18855 and AK40_RS25325 and AK40_RS25175 and AK40_RS20215 and AK40_RS25305 and AK40_RS25290 and AK40_RS25400 and AK40_RS24530 and AK40_RS16000 and (AK40_RS13675 or AK40_RS30635) and AK40_RS19695 and AK40_RS25320 and AK40_RS19050 and AK40_RS25185 and AK40_RS25250 and AK40_RS25210 and AK40_RS20680 and AK40_RS25300 and AK40_RS24625 and AK40_RS25055 and AK40_RS19230 and AK40_RS25360 and AK40_RS25330 and unknown gene and AK40_RS25215 and (AK40_RS20250 or AK40_RS22475) and (AK40_RS07760 or AK40_RS23980) and unknown gene and AK40_RS25245 and AK40_RS19685 and (AK40_RS16265 or AK40_RS07780) and AK40_RS25285 and AK40_RS19770 and AK40_RS25375 and AK40_RS18455 and AK40_RS24555 and AK40_RS25405 and AK40_RS26485 and unknown gene and AK40_RS15915 and AK40_RS18390 and AK40_RS25130 and AK40_RS16405 and AK40_RS23730 and AK40_RS25295 and AK40_RS24710

4. RNA transcription (rtranscription)
   → RNA transcription  (cytosol)
   Genes: unknown gene and (AK40_RS02745 or WP_000764058.1 or AK40_RS18300) and (AK40_RS24620 or WP_000726628.1) and unknown gene and AK40_RS15985 and AK40_RS16025 and AK40_RS25200 and AK40_RS25370 and AK40_RS24495 and AK40_RS15845 and (AK40_RS07950 or AK40_RS24490) and AK40_RS25195 and AK40_RS04840

Boundary reactions, cytosol, leaves the system: 2-(Hydroxymethyl)phenol; 4-Hydroxy-benzyl alcohol; 5-deoxyribose; 5-Methylthio-D-ribose; Hydroquinone; Biotin; teichuronic acid (GlcA + GalNac, 45 repeating unit).

Boundary reactions, cytosol, both ways: 4,5-dihydroxy-2,3-pentanedione; Produced biomass; Peptidoglycan polymer (n-1 subunits).

Boundary reactions, extracellular space, both ways: meso-2,6-Diaminoheptanedioate; 2-Hydroxyphenylacetate; 2-Oxobutanoate; (3,4-dihydroxyphenyl)acetate; 3-Hydroxyphenylacetate; 4-Aminobutanoate; 5-Aminosalicylic Acid (Mesalamine); 5-Fluorouracil; 7-Aminoclonazepam; chenodeoxycholate; L-cysteate(1-); Tyr-194 of apo-glycogenin protein (primer for glycogen synthesis); Acetate; N-Acetyl-5-Aminosalicylic Acid; Acetoacetate; Acetaldehyde; N-acetyl-D-glucosamine; N-Acetylisoniazid; (R)-Acetoin; Adenosine; 2-Oxoglutarate; L-alanine; L-alanyl-L-aspartate; L-alanyl-L-glutamine; L-alanyl-L-glutamate; L-alanylglycine; L-alanyl-L-histidine; L-alanyl-L-leucine; L-alanyl-L-threonine; 7-Amino Nitrozepam; Arbutin; L-arginine; Arsenobetaine; L-asparagine; arsenite; arsenate; L-aspartate; (R)-3-hydroxybutyrate; R R 2 3 Butanediol; Biotin; Butyrate; butanesulfonate; benzoate; Benzamide; calcium(2+); Cadmium; cellobiose; L-cysteinylglycine; Chloramphenicol; Choline; Cholate; Citrate; Chloride; Carbon dioxide; Co2+; crotonobetaine; Cu2+; L-cysteine; Cytidine; Clonazepam; 2-deoxyadenosine; deoxycholic acid; Deoxycytidine; Dextrin; Gemcitabine; 2,2-Difluorodeoxyuridine; glycochenodeoxycholate; Deoxyguanosine; Deoxyinosine; 2-deoxy-D-ribose; Deoxyuridine; ethanesulfonate; Ethanol; 5-Fluorocytosine; Fe2+; Fe3+; Ferrichrome; Formate; D-Fructose; galactitol; D-Glucosamine; gamma-butyrobetaine; glycolaldehyde; glycocholate; D-glucose; D-gluconate; L-glutamine; L-glutamate; Glycine; Glycyl-L-asparagine; Glycyl-L-aspartate; glycine betaine; Glycerol; Glycerol 3-phosphate; Gly-Cys; Glycyl-L-glutamine; Glycyl-L-glutamate; glycogen, structure 2 (glycogenin-1,6-{7[1,4-Glc], 4[1,4-Glc]}); glycogen, structure 4 (glycogenin-1,6-{2[1,4-Glc], [1,4-Glc]}); glycogen, structure 5 (glycogenin-2[1,4-Glc]); Glycylleucine; Glycyl-L-methionine; Glycylphenylalanine; Glycylproline; Glycyl-L-tyrosine; proton; Water; Hydrogen sulfide; hexanesulfonate; Hg2+; L-histidine; Hypoxanthine; L-isoleucine; Inosine; Isethionic acid; Isoniazid; potassium; Kestose (2 fru, 1 glc inulin-type fructo-oligosaccharide); Kestopentaose (4 fru, 1 glc inulin-type fructo-oligosaccharide); Kestotetraose (3 fru, 1 glc inulin-type fructo-oligosaccharide); D-lactate; L-lactate; L-leucine; L-lysine; Maltose; Maltohexaose; maltotriose; D-Mannose; methanol; D-Methionine; L-methionine; L-methionyl-L-alanine; L-methionine-R-sulfoxide; L-Methionine Sulfoxide; magnesium; Mn2+; D-Mannitol; Molybdate; 3-(n-Morpholino)Propanesulfonic Acid; Menaquinone 7; Menaquinone 8; methanesulfonate; Sodium; Nitrosochloramphenicol; Ammonium; NMN; Nitrite; Nitrate; Nitrazepam, Benzalin, Neozepam; O2.

Boundary reactions, extracellular space, both ways: octadecanoate (n-C18:0); Ornithine; Orotate; oxalate(2-); Lead; L-phenylalanine; Protoheme; hydrogenphosphate; (R)-Pantothenate; Diphosphate; L-proline; Putrescine; Pyruvate; R406; R788 (Fostamatinib); D-ribose; Riboflavin; Salicin; D-glucitol; L-serine; sulfate; Spermidine; starch, structure 1 (1,6-{7[1,4-Glc], 4[1,4-Glc]}); starch, structure 2 (1,6-{2[1,4-Glc], [1,4-Glc]}); Succinate; Sucrose; sulfoacetate; Taurine; taurocholate; taurochenodeoxycholate; Taurodeoxycholic acid; Thiamin; L-threonine; Thymidine; Trehalose; L-tryptophan; L-tyrosine; uracil; Uridine; L-valine; Xanthine; Zinc.